# Peptidoglycan biosynthesis - Lacticaseibacillus rhamnosus ATCC 8530
KEGG pathway lra00550
Organism: Lacticaseibacillus rhamnosus ATCC 8530 (Prokaryotes > Bacteria > Bacilli > Lacticaseibacillus)
Genes are placed on KEGG's reference pathway by orthology. The organism may not use every step.
Class: Metabolism > Glycan biosynthesis and metabolism

## Reactions
  UDP-N-acetyl-alpha-D-glucosamine => UDP-N-acetyl-3-(1-carboxyvinyl)-D-glucosamine. Phosphoenolpyruvate + UDP-N-acetyl-alpha-D-glucosamine <=> UDP-N-acetyl-3-(1-carboxyvinyl)-D-glucosamine + Orthophosphate (R00660, EC 2.5.1.7). Catalysed by UDP-N-acetylglucosamine 1-carboxyvinyltransferase: murA (LRHK_2654).
  UDP-N-acetyl-3-(1-carboxyvinyl)-D-glucosamine => UDP-N-acetylmuramate. UDP-N-acetylmuramate + NAD+ <=> UDP-N-acetyl-3-(1-carboxyvinyl)-D-glucosamine + NADH + H+ (R03191, EC 1.3.1.98). Catalysed by UDP-N-acetylmuramate dehydrogenase: murB (LRHK_1004).
  UDP-N-acetylmuramate => UDP-N-acetylmuramoyl-L-alanine. ATP + UDP-N-acetylmuramate + L-Alanine <=> ADP + Orthophosphate + UDP-N-acetylmuramoyl-L-alanine (R03193, EC 6.3.2.8). Catalysed by UDP-N-acetylmuramate--alanine ligase: murC (LRHK_1737).
  UDP-N-acetylmuramoyl-L-alanine => UDP-N-acetylmuramoyl-L-alanyl-D-glutamate. ATP + UDP-N-acetylmuramoyl-L-alanine + D-Glutamate <=> ADP + Orthophosphate + UDP-N-acetylmuramoyl-L-alanyl-D-glutamate (R02783, EC 6.3.2.9). Catalysed by UDP-N-acetylmuramoylalanine--D-glutamate ligase: murD (LRHK_1274).
  UDP-N-acetylmuramoyl-L-alanyl-gamma-D-glutamyl-L-lysine + D-Alanyl-D-alanine => UDPMurNAc(oyl-L-Ala-D-gamma-Glu-L-Lys-D-Ala-D-Ala). ATP + UDP-N-acetylmuramoyl-L-alanyl-gamma-D-glutamyl-L-lysine + D-Alanyl-D-alanine <=> ADP + Orthophosphate + UDPMurNAc(oyl-L-Ala-D-gamma-Glu-L-Lys-D-Ala-D-Ala) (R04573, EC 6.3.2.10). Catalysed by UDP-N-acetylmuramoyl-tripeptide--D-alanyl-D-alanine ligase: murF (LRHK_2564).
  UDPMurNAc(oyl-L-Ala-D-gamma-Glu-L-Lys-D-Ala-D-Ala) + di-trans,poly-cis-Undecaprenyl phosphate => MurAc(oyl-L-Ala-D-gamma-Glu-L-Lys-D-Ala-D-Ala)-diphospho-undecaprenol. UDPMurNAc(oyl-L-Ala-D-gamma-Glu-L-Lys-D-Ala-D-Ala) + di-trans,poly-cis-Undecaprenyl phosphate <=> UMP + MurAc(oyl-L-Ala-D-gamma-Glu-L-Lys-D-Ala-D-Ala)-diphospho-undecaprenol (R05629, EC 2.7.8.13). Catalysed by phospho-N-acetylmuramoyl-pentapeptide-transferase: mraY (LRHK_1273).
  MurAc(oyl-L-Ala-D-gamma-Glu-L-Lys-D-Ala-D-Ala)-diphospho-undecaprenol => Undecaprenyl-diphospho-N-acetylmuramoyl-(N-acetylglucosamine)-L-alanyl-gamma-D-glutamyl-L-lysyl-D-alanyl-D-alanine. MurAc(oyl-L-Ala-D-gamma-Glu-L-Lys-D-Ala-D-Ala)-diphospho-undecaprenol + UDP-N-acetyl-alpha-D-glucosamine <=> Undecaprenyl-diphospho-N-acetylmuramoyl-(N-acetylglucosamine)-L-alanyl-gamma-D-glutamyl-L-lysyl-D-alanyl-D-alanine + UDP (R05662, EC 2.4.1.227). Catalysed by UDP-N-acetylglucosamine--N-acetylmuramyl-(pentapeptide) pyrophosphoryl-undecaprenol N-acetylglucosamine transferase: murG (LRHK_1275).
  Undecaprenyl-diphospho-N-acetylmuramoyl-(N-acetylglucosamine)-L-alanyl-gamma-D-glutamyl-L-lysyl-D-alanyl-D-alanine => Undecaprenyl-diphospho-N-acetylmuramoyl-(N-acetylglucosamine)-L-alanyl-D-isoglutaminyl-L-lysyl-D-alanyl-D-alanine. ATP + Undecaprenyl-diphospho-N-acetylmuramoyl-(N-acetylglucosamine)-L-alanyl-gamma-D-glutamyl-L-lysyl-D-alanyl-D-alanine + Ammonia <=> ADP + Orthophosphate + Undecaprenyl-diphospho-N-acetylmuramoyl-(N-acetylglucosamine)-L-alanyl-D-isoglutaminyl-L-lysyl-D-alanyl-D-alanine (R05030, EC 6.3.5.13). Catalysed by lipid II isoglutaminyl synthase (glutamine-hydrolysing): LRHK_239; lipid II isoglutaminyl synthase (glutamine-hydrolysing): LRHK_1160.
  UDP-N-acetylmuramoyl-L-alanyl-D-glutamate => UDP-N-acetylmuramoyl-L-alanyl-gamma-D-glutamyl-meso-2,6-diaminopimelate. ATP + UDP-N-acetylmuramoyl-L-alanyl-D-glutamate + meso-2,6-Diaminoheptanedioate <=> ADP + Orthophosphate + UDP-N-acetylmuramoyl-L-alanyl-gamma-D-glutamyl-meso-2,6-diaminopimelate (R02788, EC 6.3.2.13). Catalysed by UDP-N-acetylmuramoyl-L-alanyl-D-glutamate--2,6-diaminopimelate ligase: murE (LRHK_258).
  UDP-N-acetylmuramoyl-L-alanyl-gamma-D-glutamyl-meso-2,6-diaminopimelate + D-Alanyl-D-alanine => UDP-N-acetylmuramoyl-L-alanyl-D-glutamyl-6-carboxy-L-lysyl-D-alanyl-D-alanine. ATP + UDP-N-acetylmuramoyl-L-alanyl-gamma-D-glutamyl-meso-2,6-diaminopimelate + D-Alanyl-D-alanine <=> ADP + Orthophosphate + UDP-N-acetylmuramoyl-L-alanyl-D-glutamyl-6-carboxy-L-lysyl-D-alanyl-D-alanine (R04617, EC 6.3.2.10). Catalysed by UDP-N-acetylmuramoyl-tripeptide--D-alanyl-D-alanine ligase: murF.
  UDP-N-acetylmuramoyl-L-alanyl-D-glutamyl-6-carboxy-L-lysyl-D-alanyl-D-alanine + di-trans,poly-cis-Undecaprenyl phosphate => Undecaprenyl-diphospho-N-acetylmuramoyl-L-alanyl-D-glutamyl-meso-2,6-diaminopimeloyl-D-alanyl-D-alanine. UDP-N-acetylmuramoyl-L-alanyl-D-glutamyl-6-carboxy-L-lysyl-D-alanyl-D-alanine + di-trans,poly-cis-Undecaprenyl phosphate <=> UMP + Undecaprenyl-diphospho-N-acetylmuramoyl-L-alanyl-D-glutamyl-meso-2,6-diaminopimeloyl-D-alanyl-D-alanine (R05630, EC 2.7.8.13). Catalysed by phospho-N-acetylmuramoyl-pentapeptide-transferase: mraY.
  Undecaprenyl-diphospho-N-acetylmuramoyl-L-alanyl-D-glutamyl-meso-2,6-diaminopimeloyl-D-alanyl-D-alanine => Undecaprenyl-diphospho-N-acetylmuramoyl-(N-acetylglucosamine)-L-alanyl-D-glutamyl-meso-2,6-diaminopimeloyl-D-alanyl-D-alanine. Undecaprenyl-diphospho-N-acetylmuramoyl-L-alanyl-D-glutamyl-meso-2,6-diaminopimeloyl-D-alanyl-D-alanine + UDP-N-acetyl-alpha-D-glucosamine <=> Undecaprenyl-diphospho-N-acetylmuramoyl-(N-acetylglucosamine)-L-alanyl-D-glutamyl-meso-2,6-diaminopimeloyl-D-alanyl-D-alanine + UDP (R05032, EC 2.4.1.227). Catalysed by UDP-N-acetylglucosamine--N-acetylmuramyl-(pentapeptide) pyrophosphoryl-undecaprenol N-acetylglucosamine transferase: murG.
  UDP-N-acetyl-3-(1-carboxyvinyl)-D-glucosamine => UDP-N-acetylmuramate. UDP-N-acetylmuramate + NADP+ <=> UDP-N-acetyl-3-(1-carboxyvinyl)-D-glucosamine + NADPH + H+ (R03192, EC 1.3.1.98). Catalysed by UDP-N-acetylmuramate dehydrogenase: murB.
  D-Alanine <=> D-Alanyl-D-alanine. ATP + 2 D-Alanine <=> ADP + Orthophosphate + D-Alanyl-D-alanine (R01150, EC 6.3.2.4). Catalysed by D-alanine-D-alanine ligase: LRHK_154.
  di-trans,poly-cis-Undecaprenol => di-trans,poly-cis-Undecaprenyl phosphate. ATP + di-trans,poly-cis-Undecaprenol <=> ADP + di-trans,poly-cis-Undecaprenyl phosphate (R05626, EC 2.7.1.66). Catalysed by undecaprenol kinase: dgkA (LRHK_1523).
  trans,trans-Farnesyl diphosphate => di-trans,poly-cis-Undecaprenyl diphosphate. trans,trans-Farnesyl diphosphate + 8 Isopentenyl diphosphate <=> di-trans,poly-cis-Undecaprenyl diphosphate + 8 Diphosphate (R06447, EC 2.5.1.31). Catalysed by undecaprenyl diphosphate synthase: uppS (LRHK_1593).
  di-trans,poly-cis-Undecaprenyl diphosphate => di-trans,poly-cis-Undecaprenyl phosphate. di-trans,poly-cis-Undecaprenyl diphosphate + H2O <=> di-trans,poly-cis-Undecaprenyl phosphate + Orthophosphate (R05627, EC 3.6.1.27). Catalysed by undecaprenyl-diphosphatase: uppP (LRHK_897); undecaprenyl-diphosphatase: LRHK_873.

## Other genes on the map
  LRHK_1320: cell cycle family protein [K03588; EC 2.4.99.28]
  LRHK_795: penicillin-binding protein 1B [K03693]
  ponA (LRHK_1489): penicillin-binding protein 1A [K05366; EC 2.4.99.28, 3.4.16.4]
  LRHK_1183: cell cycle family protein [K05837; EC 2.4.99.28]
  dacA (LRHK_255): D-alanyl-D-alanine carboxypeptidase dacA [K07258; EC 3.4.16.4]
  LRHK_1272: penicillin-binding protein 2B [K08724]
  LRHK_1757: penicillin-binding, 1A family protein [K12555; EC 2.4.99.28, 3.4.16.4]
  LRHK_1678: penicillin-binding protein A [K21465]
